Terpenoid backbone biosynthesis in Streptococcus agalactiae SA20 06
Subsystem of AGORA2 Streptococcus agalactiae SA20 06, a genome-scale metabolic model of Streptococcus agalactiae SA20 06, version 2.01. It holds 6 reactions and 3 genes.

reaction | equation | compartment | EC | gene rule | PMID
geranylgeranyltranstransferase | 2-trans,6-trans,10-trans-geranylgeranyl diphosphate(3-) + Isopentenyl diphosphate => all-trans-Pentaprenyl diphosphate + Diphosphate | cytosol | 2.5.1.81 | Streptococcus_agalactiae_SA20_06.fna.RAST.CDS.1577 | -
trans-pentaprenyltranstransferase | Isopentenyl diphosphate + all-trans-Pentaprenyl diphosphate => all-trans-Hexaprenyl diphosphate + Diphosphate | cytosol | 2.5.1.90 | Streptococcus_agalactiae_SA20_06.fna.RAST.CDS.1577 | -
trans-hexaprenyltranstransferase | all-trans-Hexaprenyl diphosphate + Isopentenyl diphosphate => all-trans-Heptaprenyl diphosphate + Diphosphate | cytosol | 2.5.1.30 | unknown gene and Streptococcus_agalactiae_SA20_06.fna.RAST.CDS.1577 | -
all-trans-Heptaprenyltransferase | all-trans-Heptaprenyl diphosphate + Isopentenyl diphosphate => all-trans-Octaprenyl diphosphate + Diphosphate | cytosol | 2.5.1.90 | - | -
2-C-methyl-D-erythritol 4-phosphate cytidylyltransferase | 2-C-methyl-D-erythritol 4-phosphate + CTP + H+ => 4-(cytidine 5-diphospho)-2-C-methyl-D-erythritol + Diphosphate | cytosol | 2.7.7.60 | Streptococcus_agalactiae_SA20_06.fna.RAST.CDS.1269 | -
4-(cytidine 5-diphospho)-2-C-methyl-D-erythritol kinase | 4-(cytidine 5-diphospho)-2-C-methyl-D-erythritol + ATP => 2-phospho-4-(cytidine 5-diphospho)-2-C-methyl-D-erythritol + ADP + H+ | cytosol | 2.7.1.148 | Streptococcus_agalactiae_SA20_06.fna.RAST.CDS.259 | -

Genes: Streptococcus_agalactiae_SA20_06.fna.RAST.CDS.259, Streptococcus_agalactiae_SA20_06.fna.RAST.CDS.1577, Streptococcus_agalactiae_SA20_06.fna.RAST.CDS.1269